One subsystem of EMBL GEMs Neisseria lactamica 020 06, a genome-scale metabolic model of Neisseria lactamica 020 06: 3 reactions and 3 genes.
The model file names no subsystems; reactions are grouped by the subsystem or pathway that their identifiers have in BiGG, VMH, KEGG or MetaCyc, so a group may be only a fragment of its pathway.

1. Dihydroneopterin aldolase
   Dihydroneopterin → Glycolaldehyde + 2 Amino 4 hydroxy 6 hydroxymethyl 7 8 dihydropteridine  (cytosol)
   Genes: WP_013449259.1

2. Dihydropteroate synthase
   4-Aminobenzoate + 2 Amino 4 hydroxy 6 hydroxymethyl 7 8 dihydropteridine → Dihydropteroate + H2O  (cytosol)
   Genes: WP_013448588.1

3. PABB, EC 2.6.1.85
   Chorismate + Ammonium → 4-amino-4-deoxychorismate + H2O  (cytosol)
   Genes: WP_013449566.1

Genes: WP_013449259.1, WP_013448588.1, WP_013449566.1

Subsystem: Folate biosynthesis